Pathway: Microbial metabolism in diverse environments - Methanocaldococcus vulcanius (part 1 of 2)
KEGG pathway mvu01120
Organism: Methanocaldococcus vulcanius (Prokaryotes > Archaea > Methanobacteriota > Methanocaldococcus)
Derived from the reference map by orthology, which does not show that the pathway is active here.
Class: Pathway map

## 2-Oxocarboxylic acid chain extension, 2-oxoglutarate => 2-oxoadipate => 2-oxopimelate => 2-oxosuberate (module M00608, complete in this genome)
1. 2-Oxoglutarate + Acetyl-CoA <=> (R)-2-Hydroxybutane-1,2,4-tricarboxylate. Acetyl-CoA + H2O + 2-Oxoglutarate <=> (R)-2-Hydroxybutane-1,2,4-tricarboxylate + CoA (R00271, EC 2.3.3.14). Catalysed by methanogen homocitrate synthase: Metvu_1576.
2. (R)-2-Hydroxybutane-1,2,4-tricarboxylate <=> (Z)-But-1-ene-1,2,4-tricarboxylate. (R)-2-Hydroxybutane-1,2,4-tricarboxylate <=> (Z)-But-1-ene-1,2,4-tricarboxylate + H2O (R03444, EC 4.2.1.114). Catalysed by methanogen homoaconitase large subunit: Metvu_1303; methanogen homoaconitase small subunit: Metvu_0677, Metvu_0864.
3. (Z)-But-1-ene-1,2,4-tricarboxylate <=> Homoisocitrate. Homoisocitrate <=> (Z)-But-1-ene-1,2,4-tricarboxylate + H2O (R04371, EC 4.2.1.114). Catalysed by methanogen homoaconitase large subunit: Metvu_1303; methanogen homoaconitase small subunit: Metvu_0677, Metvu_0864.
* Alternative to steps 2-3: (R)-2-Hydroxybutane-1,2,4-tricarboxylate <=> Homoisocitrate (R09720, EC 4.2.1.114). Catalysed by methanogen homoaconitase large subunit: Metvu_1303; methanogen homoaconitase small subunit: Metvu_0677, Metvu_0864.
4. Homoisocitrate <=> 2-Oxoadipate. Homoisocitrate + NAD+ <=> 2-Oxoadipate + CO2 + NADH + H+ (R01934, EC 1.1.1.87). Catalysed by methanogen homoisocitrate dehydrogenase: Metvu_0752.
5. 2-Oxoadipate + Acetyl-CoA <=> (R)-(Homo)2-citrate. 2-Oxoadipate + Acetyl-CoA + H2O <=> (R)-(Homo)2-citrate + CoA (R08331, EC 2.3.3.-). Catalysed by methanogen homocitrate synthase: Metvu_1576.
6. (R)-(Homo)2-citrate <=> cis-(Homo)2-aconitate. (R)-(Homo)2-citrate <=> cis-(Homo)2-aconitate + H2O (R10392, EC 4.2.1.114). Catalysed by methanogen homoaconitase large subunit: Metvu_1303; methanogen homoaconitase small subunit: Metvu_0677, Metvu_0864.
7. cis-(Homo)2-aconitate <=> (-)-threo-Iso(homo)2-citrate. cis-(Homo)2-aconitate + H2O <=> (-)-threo-Iso(homo)2-citrate (R10393, EC 4.2.1.114). Catalysed by methanogen homoaconitase large subunit: Metvu_1303; methanogen homoaconitase small subunit: Metvu_0677, Metvu_0864.
* Alternative to steps 6-7: (R)-(Homo)2-citrate <=> (-)-threo-Iso(homo)2-citrate (R10391, EC 4.2.1.114). Catalysed by methanogen homoaconitase large subunit: Metvu_1303; methanogen homoaconitase small subunit: Metvu_0677, Metvu_0864.
8. (-)-threo-Iso(homo)2-citrate <=> 2-Oxopimelate. (-)-threo-Iso(homo)2-citrate + NAD+ <=> 2-Oxopimelate + CO2 + NADH + H+ (R08214, EC 1.1.1.-). Catalysed by methanogen homoisocitrate dehydrogenase: Metvu_0752.
9. 2-Oxopimelate + Acetyl-CoA <=> (R)-(Homo)3-citrate. 2-Oxopimelate + Acetyl-CoA + H2O <=> (R)-(Homo)3-citrate + CoA (R08332, EC 2.3.3.-). Catalysed by methanogen homocitrate synthase: Metvu_1576.
10. (R)-(Homo)3-citrate <=> cis-(Homo)3-aconitate. (R)-(Homo)3-citrate <=> cis-(Homo)3-aconitate + H2O (R10395, EC 4.2.1.114). Catalysed by methanogen homoaconitase large subunit: Metvu_1303; methanogen homoaconitase small subunit: Metvu_0677, Metvu_0864.
11. cis-(Homo)3-aconitate <=> (-)-threo-Iso(homo)3-citrate. cis-(Homo)3-aconitate + H2O <=> (-)-threo-Iso(homo)3-citrate (R10396, EC 4.2.1.114). Catalysed by methanogen homoaconitase large subunit: Metvu_1303; methanogen homoaconitase small subunit: Metvu_0677, Metvu_0864.
* Alternative to steps 10-11: (R)-(Homo)3-citrate <=> (-)-threo-Iso(homo)3-citrate (R10394, EC 4.2.1.114). Catalysed by methanogen homoaconitase large subunit: Metvu_1303; methanogen homoaconitase small subunit: Metvu_0677, Metvu_0864.
12. (-)-threo-Iso(homo)3-citrate <=> 2-Oxosuberate. (-)-threo-Iso(homo)3-citrate + NAD+ <=> 2-Oxosuberate + CO2 + NADH + H+ (R08215, EC 1.1.1.-). Catalysed by methanogen homoisocitrate dehydrogenase: Metvu_0752.

## Methanogenesis, CO2 => methane (module M00567, complete in this genome)
1. CO2 <=> Formylmethanofuran. Formylmethanofuran + 2 Oxidized ferredoxin + H2O <=> Methanofuran + 2 Reduced ferredoxin + CO2 + 2 H+ (R03015, EC 1.2.7.12). Catalysed by formylmethanofuran dehydrogenase subunit A: Metvu_0799; formylmethanofuran dehydrogenase subunit B: Metvu_0713, Metvu_1491; formylmethanofuran dehydrogenase subunit C: Metvu_0797; formylmethanofuran dehydrogenase subunit D: Metvu_0800; 4Fe-4S ferredoxin: Metvu_0803; 4Fe-4S ferredoxin: Metvu_0802; 4Fe-4S ferredoxin: Metvu_0801; formylmethanofuran dehydrogenase subunit E: Metvu_0708.
2. Formylmethanofuran <=> 5-Formyl-5,6,7,8-tetrahydromethanopterin. Formylmethanofuran + 5,6,7,8-Tetrahydromethanopterin <=> Methanofuran + 5-Formyl-5,6,7,8-tetrahydromethanopterin (R03390, EC 2.3.1.101). Catalysed by formylmethanofuran--tetrahydromethanopterin N-formyltransferase: Metvu_0497.
3. 5-Formyl-5,6,7,8-tetrahydromethanopterin <=> 5,10-Methenyltetrahydromethanopterin. 5,10-Methenyltetrahydromethanopterin + H2O <=> 5-Formyl-5,6,7,8-tetrahydromethanopterin + H+ (R03464, EC 3.5.4.27). Catalysed by methenyltetrahydromethanopterin cyclohydrolase: Metvu_1361.
4. 5,10-Methenyltetrahydromethanopterin => 5,10-Methylenetetrahydromethanopterin. 5,10-Methylenetetrahydromethanopterin + Coenzyme F420 + H+ <=> 5,10-Methenyltetrahydromethanopterin + Reduced coenzyme F420 (R04456, EC 1.5.98.1). Catalysed by methylenetetrahydromethanopterin dehydrogenase: Metvu_0302. Alternatively: 5,10-Methenyltetrahydromethanopterin + Hydrogen <=> 5,10-Methylenetetrahydromethanopterin + H+ (R04455, EC 1.12.98.2). Catalysed by 5,10-methenyltetrahydromethanopterin hydrogenase: Metvu_0027.
5. 5,10-Methylenetetrahydromethanopterin <=> 5-Methyl-5,6,7,8-tetrahydromethanopterin. 5,10-Methylenetetrahydromethanopterin + Reduced coenzyme F420 <=> 5-Methyl-5,6,7,8-tetrahydromethanopterin + Coenzyme F420 (R04464, EC 1.5.98.2). Catalysed by 5,10-methylenetetrahydromethanopterin reductase: Metvu_0160.
6. 5-Methyl-5,6,7,8-tetrahydromethanopterin + Coenzyme M => 2-(Methylthio)ethanesulfonate. 5-Methyl-5,6,7,8-tetrahydromethanopterin + Coenzyme M + 2 Sodium cation(side 1) <=> 5,6,7,8-Tetrahydromethanopterin + 2-(Methylthio)ethanesulfonate + 2 Sodium cation(side 2) (R04347, EC 7.2.1.4). Catalysed by tetrahydromethanopterin S-methyltransferase subunit A: Metvu_0154; tetrahydromethanopterin S-methyltransferase subunit B: Metvu_0153; tetrahydromethanopterin S-methyltransferase subunit C: Metvu_0152; tetrahydromethanopterin S-methyltransferase subunit D: Metvu_0151; tetrahydromethanopterin S-methyltransferase subunit E: Metvu_0150; tetrahydromethanopterin S-methyltransferase subunit F: Metvu_0155; tetrahydromethanopterin S-methyltransferase subunit G: Metvu_0156; tetrahydromethanopterin S-methyltransferase subunit H: Metvu_0157.
7. 2-(Methylthio)ethanesulfonate + Coenzyme B <=> Methane + Coenzyme M 7-mercaptoheptanoylthreonine-phosphate heterodisulfide. Coenzyme B + 2-(Methylthio)ethanesulfonate <=> Coenzyme M 7-mercaptoheptanoylthreonine-phosphate heterodisulfide + Methane (R04541, EC 2.8.4.1). Catalysed by methyl-coenzyme M reductase alpha subunit: Metvu_0149, Metvu_1194; methyl-coenzyme M reductase beta subunit: Metvu_0145, Metvu_1192; methyl-coenzyme M reductase gamma subunit: Metvu_0148, Metvu_1193.
8. Coenzyme M 7-mercaptoheptanoylthreonine-phosphate heterodisulfide <=> Coenzyme B + Coenzyme M. Coenzyme B + Coenzyme M + 2 Oxidized ferredoxin <=> Coenzyme M 7-mercaptoheptanoylthreonine-phosphate heterodisulfide + 2 Reduced ferredoxin + 2 H+ (R11931, EC 1.8.7.3). Catalysed by heterodisulfide reductase subunit A2: Metvu_0714, Metvu_1485; heterodisulfide reductase subunit B2: Metvu_0280, Metvu_0442; heterodisulfide reductase subunit C2: Metvu_0281, Metvu_0443. Alternatively: Coenzyme B + Coenzyme M + 2 Coenzyme F420 + 2 Reduced ferredoxin + 2 H+ <=> Coenzyme M 7-mercaptoheptanoylthreonine-phosphate heterodisulfide + 2 Reduced coenzyme F420 + 2 Oxidized ferredoxin (R11928, EC 1.8.98.4). Catalysed by heterodisulfide reductase subunit A2: Metvu_0714, Metvu_1485; heterodisulfide reductase subunit B2: Metvu_0280, Metvu_0442; heterodisulfide reductase subunit C2: Metvu_0281, Metvu_0443. Alternatively: Coenzyme B + Coenzyme M + 2 Reduced ferredoxin + 2 H+ <=> Coenzyme M 7-mercaptoheptanoylthreonine-phosphate heterodisulfide + 2 Oxidized ferredoxin + 2 Hydrogen (R11943, EC 1.8.98.5). Catalysed by heterodisulfide reductase subunit A2: Metvu_0714, Metvu_1485; heterodisulfide reductase subunit B2: Metvu_0280, Metvu_0442; heterodisulfide reductase subunit C2: Metvu_0281, Metvu_0443; F420-non-reducing hydrogenase large subunit: Metvu_0716, Metvu_1488; F420-non-reducing hydrogenase iron-sulfur subunit: Metvu_0718, Metvu_1486; F420-non-reducing hydrogenase small subunit: Metvu_0717, Metvu_1487. Alternatively: Coenzyme B + Coenzyme M + 2 Reduced ferredoxin + 2 CO2 + 2 H+ <=> Coenzyme M 7-mercaptoheptanoylthreonine-phosphate heterodisulfide + 2 Oxidized ferredoxin + 2 Formate (R11944, EC 1.8.98.6). Catalysed by formate dehydrogenase (coenzyme F420) beta subunit: Metvu_0710; heterodisulfide reductase subunit A2: Metvu_0714, Metvu_1485; heterodisulfide reductase subunit B2: Metvu_0280, Metvu_0442; heterodisulfide reductase subunit C2: Metvu_0281, Metvu_0443; F420-non-reducing hydrogenase iron-sulfur subunit: Metvu_0718, Metvu_1486; formate dehydrogenase (coenzyme F420) alpha subunit: Metvu_0711, Metvu_1163.

## Incomplete reductive citrate cycle, acetyl-CoA => oxoglutarate (module M00620, complete in this genome)
1. Acetyl-CoA <=> Pyruvate. 2 Reduced ferredoxin + Acetyl-CoA + CO2 + 2 H+ <=> 2 Oxidized ferredoxin + Pyruvate + CoA (R01196, EC 1.2.7.1, 1.2.7.11). Catalysed by pyruvate ferredoxin oxidoreductase alpha subunit: Metvu_1159; pyruvate ferredoxin oxidoreductase beta subunit: Metvu_1160; pyruvate ferredoxin oxidoreductase delta subunit: Metvu_1158; pyruvate ferredoxin oxidoreductase gamma subunit: Metvu_1157; 2-oxoglutarate/2-oxoacid ferredoxin oxidoreductase subunit alpha: Metvu_0694; 2-oxoglutarate/2-oxoacid ferredoxin oxidoreductase subunit beta: Metvu_1237.
2. Pyruvate <=> Oxaloacetate. ATP + Pyruvate + HCO3- <=> ADP + Orthophosphate + Oxaloacetate (R00344, EC 6.4.1.1). Catalysed by pyruvate carboxylase subunit A: Metvu_0876; pyruvate carboxylase subunit B: Metvu_0878.
3. Oxaloacetate <=> (S)-Malate. (S)-Malate + NAD+ <=> Oxaloacetate + NADH + H+ (R00342, EC 1.1.1.37). Catalysed by malate dehydrogenase: Metvu_0361.
4. (S)-Malate <=> Fumarate. (S)-Malate <=> Fumarate + H2O (R01082, EC 4.2.1.2). Catalysed by fumarate hydratase subunit alpha: Metvu_0518; fumarate hydratase subunit beta: Metvu_0788.
5. Fumarate <=> Succinate. Fumarate + Coenzyme M + Coenzyme B <=> Succinate + Coenzyme M 7-mercaptoheptanoylthreonine-phosphate heterodisulfide (R10660, EC 1.3.4.1). Catalysed by fumarate reductase (CoM/CoB) subunit A: Metvu_1286; fumarate reductase (CoM/CoB) subunit B: Metvu_1248.
6. Succinate <=> Succinyl-CoA. ATP + Succinate + CoA <=> ADP + Orthophosphate + Succinyl-CoA (R00405, EC 6.2.1.5). Catalysed by succinyl-CoA synthetase alpha subunit: Metvu_0393; succinyl-CoA synthetase beta subunit: Metvu_1599.
7. Succinyl-CoA <=> 2-Oxoglutarate. 2 Reduced ferredoxin + Succinyl-CoA + CO2 + 2 H+ <=> 2 Oxidized ferredoxin + 2-Oxoglutarate + CoA (R01197, EC 1.2.7.11, 1.2.7.3). Catalysed by 2-oxoglutarate/2-oxoacid ferredoxin oxidoreductase subunit alpha: Metvu_0694; 2-oxoglutarate/2-oxoacid ferredoxin oxidoreductase subunit beta: Metvu_1237; 2-oxoglutarate ferredoxin oxidoreductase subunit delta: Metvu_1461; 2-oxoglutarate ferredoxin oxidoreductase subunit gamma: Metvu_1238.

## F420 biosynthesis, archaea (module M00378, complete in this genome)
1. 5-Amino-6-(1-D-ribitylamino)uracil <=> 5-Amino-5-(4-hydroxybenzyl)-6-(D-ribitylimino)-5,6-dihydrouracil. 5-Amino-6-(1-D-ribitylamino)uracil + L-Tyrosine + S-Adenosyl-L-methionine <=> 5-Amino-5-(4-hydroxybenzyl)-6-(D-ribitylimino)-5,6-dihydrouracil + Iminoglycine + L-Methionine + 5'-Deoxyadenosine (R12161, EC 2.5.1.147). Catalysed by 5-amino-6-(D-ribitylamino)uracil---L-tyrosine 4-hydroxyphenyl transferase: Metvu_0742.
2. 5-Amino-5-(4-hydroxybenzyl)-6-(D-ribitylimino)-5,6-dihydrouracil <=> 7,8-Didemethyl-8-hydroxy-5-deazariboflavin. 5-Amino-5-(4-hydroxybenzyl)-6-(D-ribitylimino)-5,6-dihydrouracil + S-Adenosyl-L-methionine <=> 7,8-Didemethyl-8-hydroxy-5-deazariboflavin + Ammonia + L-Methionine + 5'-Deoxyadenosine (R12162, EC 4.3.1.32). Catalysed by 7,8-didemethyl-8-hydroxy-5-deazariboflavin synthase: Metvu_0187.
3. New starting compound: (2S)-2-Phospholactate <=> (2S)-Lactyl-2-diphospho-5'-guanosine. (2S)-2-Phospholactate + GTP <=> (2S)-Lactyl-2-diphospho-5'-guanosine + Diphosphate (R09397, EC 2.7.7.68). Catalysed by 2-phospho-L-lactate/phosphoenolpyruvate guanylyltransferase: Metvu_0088.
4. (2S)-Lactyl-2-diphospho-5'-guanosine + 7,8-Didemethyl-8-hydroxy-5-deazariboflavin <=> Coenzyme F420-0. 7,8-Didemethyl-8-hydroxy-5-deazariboflavin + (2S)-Lactyl-2-diphospho-5'-guanosine <=> Coenzyme F420-0 + GMP (R09398, EC 2.7.8.28). Catalysed by LPPG:FO 2-phospho-L-lactate transferase: Metvu_0809.
5. Coenzyme F420-0 <=> Coenzyme F420-1. Coenzyme F420-0 + GTP + L-Glutamate <=> Coenzyme F420-1 + GDP + Orthophosphate (R09399, EC 6.3.2.31). Catalysed by coenzyme F420-0:L-glutamate ligase / coenzyme F420-1:gamma-L-glutamate ligase: Metvu_1689.
6. Coenzyme F420-1 <=> Coenzyme F420. Coenzyme F420-1 + GTP + L-Glutamate <=> Coenzyme F420 + GDP + Orthophosphate (R09400, EC 6.3.2.34). Catalysed by coenzyme F420-0:L-glutamate ligase / coenzyme F420-1:gamma-L-glutamate ligase: Metvu_1689.

## Coenzyme M biosynthesis (module M00358, complete in this genome)
1. Phosphoenolpyruvate <=> (2R)-O-Phospho-3-sulfolactate. (2R)-O-Phospho-3-sulfolactate <=> Sulfite + Phosphoenolpyruvate (R07476, EC 4.4.1.19). Catalysed by phosphosulfolactate synthase: Metvu_1522.
2. (2R)-O-Phospho-3-sulfolactate <=> (2R)-3-Sulfolactate. (2R)-O-Phospho-3-sulfolactate + H2O <=> (2R)-3-Sulfolactate + Orthophosphate (R05789, EC 3.1.3.71). Catalysed by 2-phosphosulfolactate phosphatase: Metvu_0374.
3. (2R)-3-Sulfolactate <=> 3-Sulfopyruvate. (2R)-3-Sulfolactate + NAD+ <=> 3-Sulfopyruvate + NADH + H+ (R07136, EC 1.1.1.337, 1.1.1.37). Catalysed by malate dehydrogenase: Metvu_0361; L-2-hydroxycarboxylate dehydrogenase (NAD+): Metvu_0738.
4. 3-Sulfopyruvate <=> Sulfoacetaldehyde. 3-Sulfopyruvate <=> Sulfoacetaldehyde + CO2 (R05774, EC 4.1.1.79). Catalysed by sulfopyruvate decarboxylase subunit alpha: Metvu_1521; sulfopyruvate decarboxylase subunit beta: Metvu_1181.
5. Sulfoacetaldehyde <=> Coenzyme M. [Protein]-S-sulfanyl-L-cysteine + Sulfoacetaldehyde + 4 Reduced ferredoxin + 4 H+ <=> [Protein]-L-cysteine + Coenzyme M + 4 Oxidized ferredoxin (R09153, EC 2.8.1.17). Catalysed by sulfoacetaldehyde sulfurtransferase: Metvu_1130.

## Pentose phosphate pathway, non-oxidative phase, fructose-6P => ribose-5P (module M00007, complete in this genome)
1. D-Fructose 6-phosphate + D-Glyceraldehyde 3-phosphate <=> D-Erythrose 4-phosphate + D-Xylulose 5-phosphate (R01067, EC 2.2.1.1). Catalysed by transketolase: Metvu_1558, Metvu_1560.
2. D-Erythrose 4-phosphate + D-Fructose 6-phosphate <=> Sedoheptulose 7-phosphate + D-Glyceraldehyde 3-phosphate. Sedoheptulose 7-phosphate + D-Glyceraldehyde 3-phosphate <=> D-Erythrose 4-phosphate + D-Fructose 6-phosphate (R08575, EC 2.2.1.2). Catalysed by transaldolase: Metvu_1451.
3. Sedoheptulose 7-phosphate + D-Glyceraldehyde 3-phosphate <=> D-Ribose 5-phosphate + D-Xylulose 5-phosphate (R01641, EC 2.2.1.1). Catalysed by transketolase: Metvu_1558, Metvu_1560.
4. D-Xylulose 5-phosphate <=> D-Ribulose 5-phosphate. D-Ribulose 5-phosphate <=> D-Xylulose 5-phosphate (R01529, EC 5.1.3.1). Catalysed by ribulose-phosphate 3-epimerase: Metvu_1559.
5. D-Ribulose 5-phosphate <=> D-Ribose 5-phosphate. D-Ribose 5-phosphate <=> D-Ribulose 5-phosphate (R01056, EC 5.3.1.6). Catalysed by ribose 5-phosphate isomerase A: Metvu_0167.

## Acetyl-CoA pathway, CO2 => acetyl-CoA (module M00422, complete in this genome)
1. CO2 <=> CO. CO + H2O + 2 Oxidized ferredoxin <=> CO2 + 2 Reduced ferredoxin + 2 H+ (R07157, EC 1.2.7.4). Catalysed by anaerobic carbon-monoxide dehydrogenase, CODH/ACS complex subunit alpha: Metvu_1187; anaerobic carbon-monoxide dehydrogenase, CODH/ACS complex subunit epsilon: Metvu_1186; anaerobic carbon-monoxide dehydrogenase iron sulfur subunit: Metvu_1161, Metvu_1162, Metvu_1185; anaerobic carbon-monoxide dehydrogenase catalytic subunit: Metvu_0628.
2. CO <=> Acetyl-CoA. Acetyl-CoA + 5,6,7,8-Tetrahydromethanopterin <=> CoA + 5-Methyl-5,6,7,8-tetrahydromethanopterin + CO (R09096). Catalysed by acetyl-CoA decarbonylase/synthase, CODH/ACS complex subunit beta: Metvu_0967, Metvu_1184; acetyl-CoA decarbonylase/synthase, CODH/ACS complex subunit delta: Metvu_1052; acetyl-CoA decarbonylase/synthase, CODH/ACS complex subunit gamma: Metvu_1053. Alternatively: Acetyl-CoA + Tetrahydrosarcinapterin <=> CoA + 5-Methyl-H4SPT + CO (R10219). Catalysed by acetyl-CoA decarbonylase/synthase, CODH/ACS complex subunit beta: Metvu_0967, Metvu_1184; acetyl-CoA decarbonylase/synthase, CODH/ACS complex subunit delta: Metvu_1052; acetyl-CoA decarbonylase/synthase, CODH/ACS complex subunit gamma: Metvu_1053.

## Pentose phosphate pathway, archaea, fructose-6P => ribose-5P (module M00580, complete in this genome)
1. D-Fructose 6-phosphate <=> D-arabino-Hex-3-ulose 6-phosphate. D-arabino-Hex-3-ulose 6-phosphate <=> D-Fructose 6-phosphate (R05339, EC 5.3.1.27). Catalysed by 6-phospho-3-hexuloisomerase: Metvu_0392.
2. D-arabino-Hex-3-ulose 6-phosphate <=> D-Ribulose 5-phosphate. D-Ribulose 5-phosphate + Formaldehyde <=> D-arabino-Hex-3-ulose 6-phosphate (R05338, EC 4.1.2.43). Catalysed by 3-hexulose-6-phosphate synthase: Metvu_0541; bifunctional enzyme Fae/Hps: Metvu_1176.
3. D-Ribulose 5-phosphate <=> D-Ribose 5-phosphate. Reaction R01056 (Metvu_0167), as in step 5 of module M00007.

## Reductive pentose phosphate cycle (Calvin cycle) (module M00165, partly present)
1. CO2 + D-Ribulose 1,5-bisphosphate <=> 3-Phospho-D-glycerate. D-Ribulose 1,5-bisphosphate + CO2 + H2O <=> 2 3-Phospho-D-glycerate (R00024, EC 4.1.1.39). Catalysed by ribulose-bisphosphate carboxylase large chain: Metvu_0984.
2. 3-Phospho-D-glycerate <=> 3-Phospho-D-glyceroyl phosphate. ATP + 3-Phospho-D-glycerate <=> ADP + 3-Phospho-D-glyceroyl phosphate (R01512, EC 2.7.2.3). Catalysed by phosphoglycerate kinase: Metvu_0544.
3. 3-Phospho-D-glyceroyl phosphate <=> D-Glyceraldehyde 3-phosphate. D-Glyceraldehyde 3-phosphate + Orthophosphate + NAD+ <=> 3-Phospho-D-glyceroyl phosphate + NADH + H+ (R01061, EC 1.2.1.59). Catalysed by glyceraldehyde-3-phosphate dehydrogenase (NAD(P)+) (phosphorylating): Metvu_0390. Alternatively: D-Glyceraldehyde 3-phosphate + Orthophosphate + NADP+ <=> 3-Phospho-D-glyceroyl phosphate + NADPH + H+ (R01063, EC 1.2.1.59). Catalysed by glyceraldehyde-3-phosphate dehydrogenase (NAD(P)+) (phosphorylating): Metvu_0390.
4. D-Glyceraldehyde 3-phosphate <=> Glycerone phosphate (R01015, EC 5.3.1.1). Catalysed by triosephosphate isomerase (TIM): Metvu_1713.
5. D-Glyceraldehyde 3-phosphate + Glycerone phosphate <=> D-Fructose 1,6-bisphosphate. D-Fructose 1,6-bisphosphate <=> Glycerone phosphate + D-Glyceraldehyde 3-phosphate (R01068, EC 4.1.2.13). Catalysed by fructose 1,6-bisphosphate aldolase/phosphatase: Metvu_0943; fructose-bisphosphate aldolase / 6-deoxy-5-ketofructose 1-phosphate synthase: Metvu_0368; fructose-bisphosphate aldolase / 2-amino-3,7-dideoxy-D-threo-hept-6-ulosonate synthase: Metvu_1437.
6. D-Fructose 1,6-bisphosphate <=> D-Fructose 6-phosphate. D-Fructose 1,6-bisphosphate + H2O <=> D-Fructose 6-phosphate + Orthophosphate (R00762, EC 3.1.3.11). Catalysed by fructose 1,6-bisphosphate aldolase/phosphatase: Metvu_0943.
